Organism: Mus musculus
Category: Metabolic
Propagated by homology from PW034402

## Summary
A triglyceride (TG, triacylglycerol, TAG, or triacylglyceride) is an ester derived from glycerol and three fatty acids. Triglycerides are the main constituents of body fat in humans and other animals, as well as vegetable fat. They are also present in the blood to enable the bidirectional transference of adipose fat and blood glucose from the liver, and are a major component of human skin oils (Wikipedia). De novo biosynthesis of triglycerides is also known as the phosphatidic acid pathway, and it is mainly associated with the liver and adipose tissue. All membrane-localized enzymes are coloured dark green in the image. First, dihydroxyacetone phosphate (or glycerone phosphate) from glycolysis is used by the cytosolic enzyme glycerol-3-phosphate dehydrogenase [NAD(+)] to synthesize sn-glycerol 3-phosphate. Second, the mitochondrial outer membrane enzyme glycerol-3-phosphate acyltransferase esterifies an acyl-group to the sn-1 position of sn-glycerol 3-phosphate to form 1-acyl-sn-glycerol 3-phosphate (lysophosphatidic acid or LPA). The next three steps are localized to the endoplasmic reticulum membrane. The enzyme 1-acyl-sn-glycerol-3-phosphate acyltransferase converts LPA into phosphatidic acid (1,2-diacyl-sn-glycerol 3-phosphate) by esterifying an acyl-group to the sn-2 position of the glycerol backbone. Next, magnesium-dependent phosphatidate phosphatase catalyzes the conversion of phosphatidic acid into diacylglycerol. Last, the enzyme diacylglycerol O-acyltransferase synthesizes triacylglycerol from diacylglycerol and a fatty acyl-CoA.

## Proteins
Diacylglycerol O-acyltransferase 1 (Dgat1, Q9Z2A7); Glycerol-3-phosphate acyltransferase 1, mitochondrial (Gpam, Q61586); Phosphatidate phosphatase LPIN1 (Lpin1, Q91ZP3); 1-acyl-sn-glycerol-3-phosphate acyltransferase beta (Agpat2, Q8K3K7); Glycerol-3-phosphate dehydrogenase [NAD(+)], cytoplasmic (Gpd1, P13707)

## Metabolites
Anteisopentacosanoyl-CoA; Coenzyme A; DG(19:0/a-25:0/0:0); Dihydroxyacetone phosphate; Glycerol 3-phosphate; Hydrogen Ion; Isononadecanoyl-CoA; LPA(19:0/0:0); NAD; NADH; Nonadecanoyl-CoA; PA(19:0/a-25:0); Phosphate; TG(19:0/a-25:0/i-19:0); Water

## Steps
1. NADH + Dihydroxyacetone phosphate + Hydrogen Ion => NAD + Glycerol 3-phosphate; catalyst: Glycerol-3-phosphate dehydrogenase [NAD(+)], cytoplasmic (Gpd1)
2. Nonadecanoyl-CoA + Glycerol 3-phosphate => Coenzyme A + LPA(19:0/0:0); catalyst: Glycerol-3-phosphate acyltransferase 1, mitochondrial (Gpam)
3. Transport: LPA(19:0/0:0) [Mitochondrial Outer Membrane] => LPA(19:0/0:0) [Endoplasmic Reticulum Membrane]
4. Anteisopentacosanoyl-CoA + LPA(19:0/0:0) => Coenzyme A + PA(19:0/a-25:0); catalyst: 1-acyl-sn-glycerol-3-phosphate acyltransferase beta (Agpat2)
5. Water + PA(19:0/a-25:0) => DG(19:0/a-25:0/0:0) + Phosphate; catalyst: Phosphatidate phosphatase LPIN1 (Lpin1)
6. DG(19:0/a-25:0/0:0) + Isononadecanoyl-CoA => Coenzyme A + TG(19:0/a-25:0/i-19:0); catalyst: Diacylglycerol O-acyltransferase 1 (Dgat1)

## Linked pathways
Glycolysis via Dihydroxyacetone phosphate

## References
PMID 8944226

Pathway: De Novo Triacylglycerol Biosynthesis TG(19:0/a-25:0/i-19:0) (SMP0101703, PW102743)